One subsystem of AGORA2 Mycoplasma hyopneumoniae J, a genome-scale metabolic model of Mycoplasma hyopneumoniae J, version 2.01: 5 reactions and 7 genes.
Reactions are grouped by the subsystem they have in other AGORA2 strains.

reaction | equation | compartment | EC | gene rule | PMID
ATP synthase (four protons for one ATP) | ADP [cytoplasm] + 4 H+ [extracellular] + phosphate [cytoplasm] => ATP [cytoplasm] + H2O [cytoplasm] + 3 H+ [cytoplasm] | several | 3.6.3.14 | unknown gene and atpA [MHJ_RS00240] and MHJ_RS00235 and unknown gene and atpD [MHJ_RS00250] and unknown genes and MHJ_RS00245 and MHJ_RS00255 | -
NADH dehydrogenase (ubiquinone-8 & 3.5 protons) | 4.5 H+ [cytoplasm] + NADH [cytoplasm] + Ubiquinone-8 [cytoplasm] => 3.5 H+ [extracellular] + NAD+ [cytoplasm] + Ubiquinol-8 [cytoplasm] | several | 1.6.5.3 | MHJ_RS00405 [WP_011283895.1] or MHJ_RS00405 | -
NADH dehydrogenase (menaquinone-8 & 2 protons) | 3 H+ [cytoplasm] + Menaquinone 8 [cytoplasm] + NADH [cytoplasm] => 2 H+ [extracellular] + Menaquinol 8 [cytoplasm] + NAD+ [cytoplasm] | several | 1.6.5.3 | MHJ_RS00405 [WP_011283895.1] or MHJ_RS00405 | -
NADH dehydrogenase (demethylmenaquinone-8 & 2.8 protons) | 2-Demethylmenaquinone 8 [cytoplasm] + 3.8 H+ [cytoplasm] + NADH [cytoplasm] => 2-Demethylmenaquinol 8 [cytoplasm] + 2.8 H+ [extracellular] + NAD+ [cytoplasm] | several | 1.6.5.3 | MHJ_RS00405 or MHJ_RS00405 [WP_011283895.1] | -
sn-glycerol 3-phosphate:quinone oxidoreductase | Glycerol 3-phosphate + Chinone <=> Dihydroxyacetone phosphate + Hydroquinone | cytoplasm | - | glpO [MHJ_RS03115] or glpO [WP_044284704.1] | -

Subsystem: Respiration